One subsystem of Oscillatoria-nigro-viridis (paromita98/RECONSTRUCTION-OF-GENOME-SCALE-METABOLIC-MODEL), a genome-scale metabolic model of an organism or community that the file does not name: 5 reactions and 4 genes.

1. Carbon-dioxide:ammonia ligase (ADP-forming,carbamate-phosphorylating), EC 6.3.4.16, 2.7.2.5
   H2O + CO2 + NH3 + 2 ATP -> Phosphate + 3 H+ + 2 ADP + Carbamoylphosphate  (cytosol)
   Genes: NC_019729_1_1273308_1276604

2. Carbamoyl-phosphate:L-ornithine carbamoyltransferase, EC 2.1.3.3
   Carbamoylphosphate + Ornithine -> Phosphate + H+ + Citrulline  (cytosol)
   Genes: NC_019729_1_5840575_5839667

3. L-Citrulline:L-aspartate ligase (AMP-forming), EC 6.3.4.5
   ATP + L-Aspartate + Citrulline -> PPi + 2 H+ + AMP + L-Argininosuccinate  (cytosol)
   Genes: NC_019729_1_2628151_2626955

4. 2-(Nomega-L-arginino)succinate arginine-lyase (fumarate-forming), EC 4.3.2.1
   L-Argininosuccinate <-> Fumarate + L-Arginine  (cytosol)
   Genes: NC_019729_1_3469959_3471329

5. L-Arginine amidinohydrolase, EC 3.5.3.1
   H2O + L-Arginine -> Urea + Ornithine  (cytosol)

Subsystem: urea cycle